One subsystem of AGORA2 Shigella dysenteriae 1617, a genome-scale metabolic model of Shigella dysenteriae 1617, version 2.01: 11 reactions and 10 genes.

1. D-Fructose 1-Phosphate D-Glyceraldehyde-3-Phosphate-Lyase, EC 4.1.2.13
   D-Fructose 1-phosphate <=> Dihydroxyacetone phosphate + D-Glyceraldehyde  (cytosol)
   Genes: SD1617_RS08300
   Rhea 30854; KEGG R02568; MetaNetX MNXR99460

2. L-fuculose 1-phosphate aldolase, EC 4.1.2.17
   L-Fuculose 1-phosphate <=> Dihydroxyacetone phosphate + (S)-lactaldehyde  (cytosol)
   Genes: SD1617_RS12275
   MetaNetX MNXR82812

3. Rhamnulose-1-phosphate aldolase, EC 4.1.2.19
   L-Rhamnulose 1-phosphate <=> Dihydroxyacetone phosphate + (S)-lactaldehyde  (cytosol)
   Genes: SD1617_RS01355
   MetaNetX MNXR84117

4. L-fucose isomerase, EC 5.3.1.25
   L-fucose <=> L-fuculose  (cytosol)
   Genes: SD1617_RS07570
   MetaNetX MNXR2192

5. L-fuculokinase, EC 2.7.1.51
   ATP + L-fuculose => ADP + L-Fuculose 1-phosphate + H+  (cytosol)
   Genes: SD1617_RS07575
   MetaNetX MNXR2193

6. Hexokinase (D-Fructose:ATP), EC 2.7.1.1, 2.7.1.4
   ATP + D-Fructose => ADP + D-Fructose 6-phosphate + H+  (cytosol)
   KEGG R00867; MetaNetX MNXR100614

7. Mannose-6-Phosphate Isomerase, EC 5.3.1.8
   D-Mannose 6-phosphate <=> D-Fructose 6-phosphate  (cytosol)
   Genes: SD1617_RS23395
   KEGG R01819; MetaNetX MNXR101382

8. sorbitol-6-phosphate dehydrogenase, EC 1.1.1.140
   NAD+ + D-Sorbitol 6-phosphate <=> D-Fructose 6-phosphate + H+ + NADH  (cytosol)
   Genes: SD1617_RS12870
   MetaNetX MNXR84172

9. Alpha-galactosidase (EC 3.2.1.22)
   H2O + mannotriose (beta-1,4) <=> D-Galactose + Melibiose  (cytosol)
   Genes: SD1617_RS03930
   MetaNetX MNXR79744

10. rhamnulokinase, EC 2.7.1.5
   ATP + L-Rhamnulose => ADP + H+ + L-Rhamnulose 1-phosphate  (cytosol)
   Genes: SD1617_RS01365
   MetaNetX MNXR4631

11. L-sorbose 1-phosphate reductase, EC 1.1.1.-
   NADPH + L-Sorbose 1-phosphate <=> NADP+ + D-Sorbitol 6-phosphate  (cytosol)
   Genes: SD1617_RS02565
   MetaNetX MNXR59462

Genes: SD1617_RS08300, SD1617_RS07570, SD1617_RS07575, SD1617_RS12275, SD1617_RS23395, SD1617_RS03930, SD1617_RS01365, SD1617_RS01355, SD1617_RS12870, SD1617_RS02565

Subsystem: Fructose and mannose metabolism